Mismatch repair - Enterobacter sp. E20
KEGG pathway enx03430
Organism: Enterobacter sp. E20 (Prokaryotes > Bacteria > Enterobacteria > Enterobacter)
Projected from a reference pathway through KEGG orthologs, so not all of it need apply to this organism.
Only part of this genome's gene assignments is listed here.
Class: Genetic Information Processing > Replication and repair

Genes
- sbcB (NI40_014435): exodeoxyribonuclease I [K01141; EC 3.1.11.1]
- ligB (NI40_000425): DNA ligase (NAD+) [K01972; EC 6.5.1.2]
- ligA (NI40_016045): DNA ligase (NAD+) [K01972; EC 6.5.1.2]
- dnaE (NI40_003940): DNA polymerase III subunit alpha [K02337; EC 2.7.7.7]
- holA (NI40_005765): DNA polymerase III subunit delta [K02340; EC 2.7.7.7]
- NI40_003025: DNA polymerase III subunit psi [K02344; EC 2.7.7.7]
- NI40_013575: DNA polymerase III subunit theta [K02345; EC 2.7.7.7]
- NI40_017925: DNA mismatch repair protein MutH [K03573]
- xseA (NI40_016415): exodeoxyribonuclease VII large subunit [K03601; EC 3.1.11.6]
- uvrD (NI40_021320): ATP-dependent DNA helicase UvrD/PcrA/SRS2 [K03657; EC 5.6.2.4]
